Carbon fixation in photosynthetic organisms in Peptacetobacter hiranonis
Subsystem of 89152.0 (lanl/friendlyNets), a genome-scale metabolic model of Peptacetobacter hiranonis. It holds 3 reactions and 3 genes.
The model file names no subsystems; reactions are grouped by the subsystem or pathway that their identifiers have in BiGG, VMH, KEGG or MetaCyc, so a group may be only a fragment of its pathway.

1. Sedoheptulose 1,7-bisphosphate D-glyceraldehyde-3-phosphate-lyase (rxn01334_c0), EC 4.1.2.-, 4.1.2.13
   Sedoheptulose 1,7-bisphosphate <=> D-Erythrose4-phosphate + Glycerone-phosphate  (cytosol)
   Genes: fba [WP_006440584.1]

2. D-Fructose 6-phosphate:D-glyceraldehyde-3-phosphate glycolaldehyde transferase (rxn00785_c0), EC 2.2.1.1
   D-fructose-6-phosphate + Glyceraldehyde3-phosphate <=> D-Xylulose5-phosphate + D-Erythrose4-phosphate  (cytosol)
   Genes: WP_207634925.1 or KGNDJEFE_RS00430 [WP_006440463.1]

3. D-fructose-6-phosphate D-erythrose-4-phosphate-lyase (adding phosphate, acetyl-phosphate-forming) (rxn15060_c0), EC 4.1.2.22
   6-O-phosphonato-beta-D-fructofuranose + Phosphate => H2O + Acetylphosphate + D-Erythrose4-phosphate  (cytosol)

Genes: fba, WP_207634925.1, KGNDJEFE_RS00430